Organism: Saccharomyces cerevisiae S288C
Source: YMDB

## Reactions of these enzymes among the pathway's metabolites
1. PA(12:0/16:1(9Z)) + Hydrogen Ion + Cytidine triphosphate => Pyrophosphate + CDP-DG(12:0/16:1(9Z)); enzyme: Phosphatidate cytidylyltransferase (CDS1), Phosphatidate cytidylyltransferase, mitochondrial (TAM41)
2. CDP-DG(12:0/16:1(9Z)) + Glycerol 3-phosphate => PGP(16:0/16:0) + Hydrogen Ion + Cytidine monophosphate; enzyme: CDP-diacylglycerol--glycerol-3-phosphate 3-phosphatidyltransferase (PGS1)
3. PGP(16:0/16:0) + water => phosphate + PG(16:0/16:0); enzyme: Phosphatidylglycerophosphatase GEP4, mitochondrial (GEP4)
4. PG(16:0/16:0) + CDP-DG(18:1(11Z)/20:1(11Z)) => Cytidine monophosphate + Hydrogen Ion + CL(12:0/16:1(9Z)/18:1(11Z)/20:1(11Z)); enzyme: Cardiolipin synthase (CRD1)
5. CL(12:0/16:1(9Z)/18:1(11Z)/20:1(11Z)) => 1-MLCL(0:0/16:0/16:0/16:0); enzyme: Cld1p (N1P9W4)
6. 2-MLCL(16:0/16:0/16:0/0:0) => CL(12:0/16:1(9Z)/18:1(11Z)/20:1(11Z)); enzyme: Taz1p (N1NWI7)

## Proteins
Probable 1-acyl-sn-glycerol-3-phosphate acyltransferase (SLC1, YDL052C, P33333); Glycerol-3-phosphate O-acyltransferase 1 (GPT1, YBL011W, P32784); Glycerol-3-phosphate O-acyltransferase 2 (GPT2, YKR067W, P36148); Lysophospholipid acyltransferase (ALE1, YOR175C, Q08548); CDP-diacylglycerol--glycerol-3-phosphate 3-phosphatidyltransferase (PGS1, YCL004W, P25578); Phosphatidate cytidylyltransferase (CDS1, YBR029C, P38221); Cardiolipin synthase (CRD1, YDL142C, Q07560); Lipase 5 (TGL5, YOR081C, Q12043); Lipase 4 (TGL4, YKR089C, P36165); Phosphatidylglycerophosphatase GEP4, mitochondrial (GEP4, YHR100C, P38812); Taz1p (N1NWI7); Cld1p (N1P9W4); Mitochondrial distribution and morphology protein 35 (MDM35, YKL053C-A, O60200); Mitochondrial distribution and morphology protein 10 (MDM10, YAL010C, P18409); Maintenance of mitochondrial morphology protein 1 (MMM1, YLL006W, P41800); Mitochondrial distribution and morphology protein 34 (MDM34, YGL219C, P53083); Phosphatidate cytidylyltransferase, mitochondrial (TAM41, YGR046W, P53230); Protein UPS1, mitochondrial (UPS1, YLR193C, Q05776); Lysophosphatidic acid:oleoyl-CoA acyltransferase 1 (LOA1, YPR139C, Q06508); Mitochondrial distribution and morphology protein 12 (MDM12, YOL009C, Q92328)

## Metabolites
Coenzyme A; Glycerol 3-phosphate; Pyrophosphate; LPA(16:0/0:0); Cytidine triphosphate; Palmityl-CoA; Dihydroxyacetone phosphate; Cytidine monophosphate; NADPH; NADP; hexadec-2-enoyl-CoA; palmitoyl-CoA; hydron; water; phosphate; PA(12:0/16:1(9Z)); PA(16:0/16:1(9Z)); CL(12:0/16:1(9Z)/18:1(11Z)/20:1(11Z)); 1-MLCL(0:0/16:0/16:0/16:0); 2-MLCL(16:0/16:0/16:0/0:0); CDP-DG(12:0/16:1(9Z)); CDP-DG(18:1(11Z)/20:1(11Z)); PGP(16:0/16:0); PG(16:0/16:0); Glycerone phosphate

Pathway: Cardiolipin Biosynthesis CL(12:0/16:1(9Z)/18:1(11Z)/20:1(11Z)) (PW007461)